Pyrimidine metabolism in Homo sapiens
Subsystem of blankName (saracardoso/Metabolic_Models), a genome-scale metabolic model of Homo sapiens. It holds 73 reactions and 75 genes.

1. MAR04030, EC 2.7.4.6
   ADP + CTP <=> ATP + CDP  (mitochondria)
   Genes: NME1-NME2 or NME3 or NME4 or NME5 or NME7 or NME6 or NME1 or NME2
   Evidence: PMID 132087
   Rhea 25240, 25237; KEGG R00570; MetaNetX MNXR101936

2. MAR04670, EC 2.7.4.6
   ADP + dCTP => ATP + dCDP  (cytosol)
   Genes: NME1-NME2 or NME3 or NME4 or NME5 or NME7 or NME6 or NME1 or NME2
   Evidence: PMID 11768308, 2546816, 2832402
   Rhea 27681, 27678; KEGG R02326; MetaNetX MNXR101939 Closed in the default model.

3. MAR04512, EC 2.7.4.14
   ADP + dCDP <=> ATP + dCMP  (cytosol)
   Genes: CMPK1
   Evidence: PMID 10462544, 11912132
   Rhea 25097, 25094; KEGG R01665; MetaNetX MNXR97053

4. MAR04510, EC 3.1.3.5
   dCMP + H2O => deoxycytidine + Pi  (cytosol)
   Genes: ACP3 or NT5C2 or NT5C1A or NT5C3A or NT5C or NT5E or NT5C3B or RBAK or NT5C1B or NT5M or NT5C1B-RDH14
   Evidence: PMID 11690631, 17405878, 6284244, 7999131
   KEGG R01664; MetaNetX MNXR102033 Closed in the default model.

5. MAR04513, EC 2.7.1.74
   ATP + deoxycytidine => ADP + dCMP + H+  (cytosol)
   Genes: DCK
   Evidence: PMID 12036920, 1657002, 213049, 8399394, 9342341, 9593124
   KEGG R01666; MetaNetX MNXR95433

6. MAR04514, EC 3.5.4.14
   deoxycytidine + H2O => deoxyuridine + NH3  (cytosol)
   Genes: AICDA or CDA
   KEGG R02485; MetaNetX MNXR97207 Closed in the default model.

7. MAR06623, EC 2.7.1.21
   deoxyuridine + dGTP => dGDP + dUMP + H+  (cytosol)
   Genes: TK1
   Evidence: PMID 11812127
   MetaNetX MNXR103518

8. MAR04642, EC 3.1.3.-
   dUMP + H2O => deoxyuridine + Pi  (cytosol)
   Genes: NT5C or NT5M
   KEGG R02102; MetaNetX MNXR102028 Closed in the default model.

9. MAR04644, EC 2.1.1.45
   5,10-methylene-THF + dUMP <=> dihydrofolate + dTMP  (cytosol)
   Genes: TYMS
   Evidence: PMID 15375535, 15992031, 34155, 3567221, 8621617
   Rhea 12107, 12104; KEGG R02101; MetaNetX MNXR104889

10. MAR04056, EC 3.1.3.5, 3.1.3.35
   dTMP + H2O => Pi + thymidine  (cytosol)
   Genes: ACP3 or NT5C2 or NT5C1A or NT5C3A or NT5C or NT5E or NT5C3B or RBAK or NT5C1B or NT5M or NT5C1B-RDH14
   Evidence: PMID 14235544, 15262124, 15990964
   Rhea 11081, 11080; KEGG R01569; MetaNetX MNXR102035 Closed in the default model.

11. MAR04485, EC 2.4.2.1, 2.4.2.4
   2-deoxy-D-ribose-1-phosphate + thymine <=> Pi + thymidine  (cytosol)
   Genes: TYMP or PNP
   Evidence: PMID 15262124, 15990964
   KEGG R01570; MetaNetX MNXR104887

12. MAR04637, EC 2.7.4.12, 2.7.4.9
   ADP + dTDP <=> ATP + dTMP  (cytosol)
   Genes: DTYMK
   Evidence: PMID 8845311
   Rhea 13520, 13517; KEGG R02094; MetaNetX MNXR97804

13. MAR04675, EC 2.7.4.6
   ATP + dUDP => ADP + dUTP  (mitochondria)
   Genes: NME1-NME2 or NME3 or NME4 or NME5 or NME7 or NME6 or NME1 or NME2
   Evidence: PMID 132087
   Rhea 28583, 28582; KEGG R02331; MetaNetX MNXR101938 Closed in the default model.

14. MAR04643, EC 3.6.1.23, 3.6.1.19
   dUTP + H2O => dUMP + H+ + PPi  (mitochondria)
   Genes: ITPA or DUT
   Evidence: PMID 8631816
   Rhea 10249, 10248; KEGG R02100; MetaNetX MNXR97822

15. MAR06621, EC 1.17.4.1
   dUTP + H2O + oxidized thioredoxin <=> thioredoxin + UTP  (mitochondria)
   Genes: (RRM2B and TXN2 and RRM1 and RRM2) or (RRM2B and TXN and RRM1 and RRM2)
   Evidence: PMID 6997299, 8483833
   KEGG R02023

16. Ribonucleoside-Diphosphate Reductase, EC 1.17.4.1
   thioredoxin + UTP <=> dUTP + H2O + oxidized thioredoxin  (mitochondria)
   Evidence: PMID 6997299, 8483833

17. MAR06615, EC 2.7.4.6
   dADP + dTTP => dATP + dTDP  (mitochondria)
   Genes: NME1-NME2 or NME3 or NME4 or NME5 or NME7 or NME6 or NME1 or NME2
   Evidence: PMID 3026468
   MetaNetX MNXR103447 Closed in the default model.

18. MAR06612, EC 2.7.4.9
   dADP + dTDP <=> dATP + dTMP  (mitochondria)
   Genes: DTYMK
   Evidence: PMID 8024690
   MetaNetX MNXR103446

19. MAR04484, EC 3.1.3.5, 3.1.3.35
   dTMP + H2O => Pi + thymidine  (mitochondria)
   Genes: ACP3 or NT5C2 or NT5C1A or NT5C3A or NT5C or NT5E or NT5C3B or RBAK or NT5C1B or NT5M or NT5C1B-RDH14
   Evidence: PMID 14235544, 15262124, 15990964
   Rhea 11081, 11080; KEGG R01569; MetaNetX MNXR102035 Closed in the default model.

20. DTMP Kinase in Mitochondria
   ATP + dTMP => ADP + dTDP  (mitochondria)
   Genes: DTYMK
   Evidence: PMID 17403938
   Rhea 13518, 13517; MetaNetX MNXR97804

21. MAR06616, EC 2.7.4.6
   dADP + dTTP => dATP + dTDP  (nucleus)
   Genes: NME1-NME2 or NME3 or NME4 or NME5 or NME7 or NME6 or NME1 or NME2
   Evidence: PMID 3026468
   MetaNetX MNXR103447 Closed in the default model.

22. MAR03793, EC 2.6.1.40
   2-methyl-3-oxopropanoate + alanine <=> D-3-amino-isobutanoate + pyruvate  (mitochondria)
   Genes: AGXT2
   Evidence: PMID 5773299
   KEGG R02050; MetaNetX MNXR107287, MNXR97068

23. MAR03931, EC 1.8.1.9
   H+ + NADPH + oxidized thioredoxin => NADP+ + thioredoxin  (cytosol)
   Genes: TXNRD2 or TXNRD3 or TXNRD1
   Evidence: PMID 10462449, 11060283, 15110392
   KEGG R02016; MetaNetX MNXR104766

24. MAR04008, EC 2.7.4.14, 2.7.4.4
   ADP + UDP <=> ATP + UMP  (cytosol)
   Genes: CMPK1
   Evidence: PMID 10462544, 11912132, 132087, 7581800, 8867780
   Rhea 24403, 24400; KEGG R00158; MetaNetX MNXR105118

25. MAR03970, EC 3.1.3.5
   H2O + UMP => Pi + uridine  (cytosol)
   Genes: NT5C2 or NT5C1A or NT5C3A or NT5C or NT5E or NT5C3B or NT5C1B or NT5M or NT5C1B-RDH14
   Rhea 29360, 29359; KEGG R00963; MetaNetX MNXR102032 Closed in the default model.

26. MAR03969, EC 2.7.1.48
   ITP + uridine => H+ + IDP + UMP  (cytosol)
   Genes: UCK1 or UCK2
   KEGG R00970; MetaNetX MNXR105164 Closed in the default model.

27. MAR04579, EC 2.4.2.3
   Pi + uridine => ribose-1-phosphate + uracil  (cytosol)
   Genes: UPP2 or UPP1
   Evidence: PMID 8339277
   KEGG R01876; MetaNetX MNXR103377 Closed in the default model.

28. MAR04343, EC 2.4.2.9
   PRPP + uracil => PPi + UMP  (cytosol)
   Genes: UPRT
   KEGG R00966

29. MAR05299, EC 2.7.1.48
   ATP + uridine => ADP + H+ + UMP  (cytosol)
   Genes: UCK1 or UCK2 or UCKL1
   Evidence: PMID 11306702, 9923963
   Rhea 16826, 16825; KEGG R00964; MetaNetX MNXR105162 Closed in the default model.

30. MAR05352, EC 2.7.1.48
   dUTP + uridine => dUDP + H+ + UMP  (cytosol)
   Genes: UCK1 or UCK2 or UCKL1
   Evidence: PMID 11306702, 11494055, 64250, 9923963
   KEGG R02332; MetaNetX MNXR97823 Closed in the default model.

31. MAR04673, EC 2.7.4.6
   ADP + dUTP <=> ATP + dUDP  (cytosol)
   Genes: NME1-NME2 or NME3 or NME4 or NME5 or NME7 or NME6 or NME1 or NME2
   Evidence: PMID 132087
   Rhea 28585, 28582; KEGG R02331; MetaNetX MNXR101938

32. MAR04034, EC 6.3.5.5
   2 ATP + glutamine + H2O + HCO3- => 2 ADP + carbamoyl-phosphate + glutamate + 2 H+ + Pi  (cytosol)
   Genes: CAD
   Evidence: PMID 2472341, 29209, 8089153
   KEGG R00575; MetaNetX MNXR96485

33. MAR04050, EC 2.1.3.2
   H+ + N-carbamoyl-L-aspartate + Pi <=> aspartate + carbamoyl-phosphate  (cytosol)
   Genes: CAD
   Evidence: PMID 13319326, 29209
   KEGG R01397; MetaNetX MNXR96080

34. MAR04036, EC 4.1.1.23
   H+ + orotidine-5-phosphate => CO2 + UMP  (cytosol)
   Genes: UMPS
   Evidence: PMID 856170, 8631878, 9042911
   KEGG R00965; MetaNetX MNXR102190

35. MAR04059, EC 3.6.1.5, 3.6.1.6
   H2O + UDP => H+ + Pi + UMP  (endoplasmic reticulum)
   Genes: ENTPD2 or ENTPD1 or ENTPD3 or CANT1 or ENTPD5 or ENTPD8 or ENTPD4 or ENTPD6
   Evidence: PMID 10858452
   Rhea 64877, 64876; KEGG R00155; MetaNetX MNXR101931

36. MAR04060, EC 3.6.1.5, 3.6.1.6
   H2O + UDP => H+ + Pi + UMP  (extracellular)
   Genes: ENTPD2 or ENTPD1 or ENTPD3 or CANT1 or ENTPD5 or ENTPD8 or ENTPD4 or ENTPD6
   Evidence: PMID 10858452
   Rhea 64877, 64876; KEGG R00155; MetaNetX MNXR101931 Closed in the default model.

37. MAR04127, EC 3.6.1.8, 3.6.1.9, 3.6.1.45
   H2O + UDP-glucose => glucose-1-phosphate + 2 H+ + UMP  (cytosol)
   Genes: ENPP3 or NUDT14 or ENPP1
   Evidence: PMID 11579996, 11946484, 12429023, 12846830, 1315502, 2822037, 2848456, 3001038, 4403504, 7532398, 7860751, 8001561
   KEGG R00287; MetaNetX MNXR105070 Closed in the default model.

38. MAR04177, EC 3.1.3.5
   CMP + H2O => cytidine + Pi  (cytosol)
   Genes: ACP3 or NT5C2 or NT5C1A or NT5C3A or NT5C or NT5E or NT5C3B or RBAK or NT5C1B or NT5M or NT5C1B-RDH14
   Evidence: PMID 7479738
   Rhea 29368, 29367; KEGG R00511; MetaNetX MNXR102034 Closed in the default model.

39. MAR04182, EC 2.7.1.-
   cytidine + GTP => CMP + GDP + H+  (cytosol)
   Genes: FAM20B or FN3KRP or NOL9 or FN3K or FGGY
   Rhea 28163, 28162; KEGG R00517 Closed in the default model.

40. MAR04580, EC 3.5.4.5
   cytidine + H2O => NH3 + uridine  (cytosol)
   Genes: AICDA or CDA or APOBEC4
   Evidence: PMID 17066440, 17560270, 17640070, 17672864, 18306229
   KEGG R01878; MetaNetX MNXR97039 Closed in the default model.

41. MAR04676, EC 2.7.1.48
   cytidine + dUTP => CMP + dUDP + H+  (cytosol)
   Genes: UCK1 or UCK2 or UCKL1
   Evidence: PMID 11306702, 9923963
   KEGG R02372; MetaNetX MNXR97821 Closed in the default model.

42. MAR04179, EC 3.1.3.5
   CMP + H2O => cytidine + Pi  (extracellular)
   Genes: ACP3 or NT5C2 or NT5C1A or NT5C3A or NT5C or NT5E or NT5C3B or RBAK or NT5C1B or NT5M or NT5C1B-RDH14
   Evidence: PMID 7479738
   Rhea 29368, 29367; KEGG R00511; MetaNetX MNXR102034

43. MAR04192, EC 3.6.1.5
   CTP + H2O => CDP + H+ + Pi  (extracellular)
   Genes: ENTPD1 or ENTPD3 or ENTPD8
   Evidence: PMID 15652174, 16752921, 17095758
   Rhea 29388, 29387; KEGG R00569; MetaNetX MNXR102045

44. MAR04183, EC 3.6.1.5
   CDP + H2O => CMP + H+ + Pi  (extracellular)
   Genes: ENTPD1 or ENTPD3 or ENTPD8
   Evidence: PMID 15652174, 16752921, 17095758
   Rhea 64881, 64880; KEGG R00514; MetaNetX MNXR96559 Closed in the default model.

45. MAR04210, EC 2.7.1.40
   H+ + PEP + UDP => pyruvate + UTP  (cytosol)
   Genes: PKM or PKLR
   Evidence: PMID 1009117, 7154942
   Rhea 56950, 56948; KEGG R00659; MetaNetX MNXR103372

46. MAR06627, EC 2.7.1.40
   dTDP + H+ + PEP <=> dTTP + pyruvate  (cytosol)
   Genes: PKM or PKLR
   Evidence: PMID 8967971, 10585400

47. MAR06614, EC 2.7.4.6
   dADP + dTTP => dATP + dTDP  (cytosol)
   Genes: NME1-NME2 or NME3 or NME4 or NME5 or NME7 or NME6 or NME1 or NME2
   Evidence: PMID 3026468
   MetaNetX MNXR103447 Closed in the default model.

48. MAR04635, EC 2.7.4.6
   ADP + dTTP => ATP + dTDP  (cytosol)
   Genes: NME1-NME2 or NME3 or NME4 or NME5 or NME7 or NME6 or NME1 or NME2
   Evidence: PMID 132087
   Rhea 27685, 27682; KEGG R02093; MetaNetX MNXR101937 Closed in the default model.

49. MAR04006, EC 2.7.4.6
   ADP + UTP => ATP + UDP  (cytosol)
   Genes: NME1-NME2 or NME3 or NME4 or NME5 or NME7 or NME6 or NME1 or NME2
   Evidence: PMID 132087
   Rhea 25101, 25098; KEGG R00156; MetaNetX MNXR101935 Closed in the default model.

50. MAR04032, EC 6.3.4.2
   ATP + NH3 + UTP => ADP + CTP + H+ + Pi  (cytosol)
   Genes: CTPS2 or CTPS1
   Evidence: PMID 10064135, 7695960, 8365402, 932036
   KEGG R00571; MetaNetX MNXR96944

51. MAR04028, EC 2.7.4.6
   ADP + CTP => ATP + CDP  (cytosol)
   Genes: NME1-NME2 or NME3 or NME4 or NME5 or NME7 or NME6 or NME1 or NME2
   Evidence: PMID 132087
   Rhea 25240, 25237; KEGG R00570; MetaNetX MNXR101936 Closed in the default model.

52. MAR04194, EC 6.3.4.2
   ATP + glutamine + H2O + UTP => ADP + CTP + glutamate + 2 H+ + Pi  (cytosol)
   Genes: CTPS2 or CTPS1
   Evidence: PMID 16820675, 932036
   KEGG R00573; MetaNetX MNXR96945 Closed in the default model.

53. MAR04211, EC 3.6.1.19
   H2O + UTP => H+ + PPi + UMP  (extracellular)
   Genes: ITPA
   Evidence: PMID 15652174, 16752921, 17095758
   Rhea 29396, 29395; KEGG R00662; MetaNetX MNXR102055

54. MAR04345, EC 1.3.1.2
   5,6-Dihydrouracil + NADP+ => H+ + NADPH + uracil  (cytosol)
   Genes: DPYD
   Evidence: PMID 15450176, 8429016
   Rhea 18096, 18093; KEGG R00978; MetaNetX MNXR97814 Closed in the default model.

55. MAR04346, EC 3.5.2.2
   5,6-Dihydrouracil + H2O => 3-ureidopropionate + H+  (cytosol)
   Genes: DPYSL2 or DPYSL3 or DPYS
   Evidence: PMID 2827580
   KEGG R02269; MetaNetX MNXR97432 Closed in the default model.

56. MAR04470, EC 1.3.1.2
   H+ + NADH + thymine => dihydrothymine + NAD+  (cytosol)
   Genes: DPYD
   Evidence: PMID 1260500, 8615641
   KEGG R01414; MetaNetX MNXR105323 Closed in the default model.

57. MAR04736, EC 3.5.2.2
   dihydrothymine + H2O => 3-ureidoisobutyrate + H+  (cytosol)
   Genes: DPYS
   Evidence: PMID 17065093
   KEGG R03055; MetaNetX MNXR107917, MNXR97433 Closed in the default model.

58. MAR04819, EC 3.5.1.6
   3-ureidoisobutyrate + H+ + H2O => CO2 + D-3-amino-isobutanoate + NH3  (cytosol)
   Genes: UPB1
   Evidence: PMID 10542323, 3678231
   KEGG R04666; MetaNetX MNXR109033, MNXR96346 Closed in the default model.

59. Beta-Ureidopropionase (D-3-Amino-Isobutanoate Forming), EC 3.5.1.6
   3-ureidoisobutyrate + 2 H+ + H2O => CO2 + D-3-amino-isobutanoate + NH4+  (cytosol)
   Genes: UPB1
   Evidence: PMID 11508704, 5773299
   MetaNetX MNXR96346 Closed in the default model.

60. MAR04471, EC 1.3.1.2
   H+ + NADH + thymine => dihydrothymine + NAD+  (mitochondria)
   Genes: DPYD
   Evidence: PMID 1260500, 8615641
   KEGG R01414; MetaNetX MNXR105323 Closed in the default model.

61. MAR04472, EC 1.3.1.2
   H+ + NADPH + thymine => dihydrothymine + NADP+  (cytosol)
   Genes: DPYD
   Evidence: PMID 15450176
   KEGG R01415; MetaNetX MNXR106979, MNXR97815 Closed in the default model.

62. MAR04577, EC 2.4.2.10
   orotidine-5-phosphate + PPi <=> orotate + PRPP  (cytosol)
   Genes: UMPS
   Evidence: PMID 6338005
   KEGG R01870; MetaNetX MNXR102231

63. MAR04575, EC 1.3.5.2, 1.3.1.14
   (S)-dihydroorotate [cytosol] + ubiquinone [mitochondria] <=> orotate [cytosol] + ubiquinol [mitochondria]
   Genes: DHODH
   Evidence: PMID 184741, 199900, 216313, 2540819, 3733756, 6186531, 7196415, 8925840, 9179295
   KEGG R01869; MetaNetX MNXR97423, MNXR97424

64. MAR04608, EC 3.5.2.3
   (S)-dihydroorotate + H2O <=> H+ + N-carbamoyl-L-aspartate  (cytosol)
   Genes: CAD
   Evidence: PMID 2903106, 4831620
   Rhea 24299, 24296; KEGG R01993; MetaNetX MNXR97428

65. MAR04672, EC 3.5.4.13
   dCTP + H2O => dUTP + NH3  (cytosol)
   KEGG R02325 Closed in the default model.

66. DUTP Diphosphatase
   dUTP + H2O => dUMP + H+ + PPi  (cytosol)
   Rhea 10249, 10248; MetaNetX MNXR97822 Closed in the default model.

67. MAR06622, EC 1.17.4.1
   thioredoxin + UTP => dUTP + H2O + oxidized thioredoxin  (nucleus)
   Genes: (RRM2B and TXN2 and RRM1 and RRM2) or (RRM2B and TXN and RRM1 and RRM2)
   Evidence: PMID 6997299, 8483833
   KEGG R02023

68. MAR06624, EC 2.7.1.21
   deoxyuridine + dGTP => dGDP + dUMP + H+  (mitochondria)
   Genes: TK2
   Evidence: PMID 11812127
   MetaNetX MNXR103518 Closed in the default model.

69. MAR08072
   2-deoxy-D-ribose-1-phosphate + H2O => deoxyribose + Pi  (cytosol)
   MetaNetX MNXR94795 Closed in the default model.

70. MAR08637
   cytosine + H2O => NH3 + uracil  (cytosol)
   KEGG R00974; MetaNetX MNXR96928

71. 2-Deoxyguanosine 5-Triphosphate Pyrophosphohydrolase, EC 3.6.1.19
   H2O + dGTP <=> H+ + PPi + dGMP  (extracellular)
   Genes: ITPA
   Evidence: PMID 15652174, 16752921, 17095758
   Rhea 28365, 28362; MetaNetX MNXR102049

72. DTTP Nucleotidohydrolase, EC 3.6.1.39
   H2O + dTTP => H+ + Pi + dTDP  (extracellular)
   Genes: ENTPD1 or ENTPD3 or ENTPD8
   Evidence: PMID 1320895, 6097526, 6297538
   Rhea 19016, 19013; MetaNetX MNXR102048 Closed in the default model.

73. DTDP Diphosphohydrolase, EC 3.6.1.5
   H2O + dTDP => H+ + Pi + dTMP  (extracellular)
   Genes: ENTPD1 or ENTPD3 or ENTPD8
   Evidence: PMID 15652174, 16752921, 17095758
   Rhea 64963, 64960; MetaNetX MNXR97807 Closed in the default model.

Genes: NME1-NME2, NME3, NME4, NME5, NME7, NME6, NME1, NME2, AGXT2, TXNRD2, TXNRD3, TXNRD1, UCK1, UCK2, NT5C2, NT5C1A, NT5C3A, NT5C, NT5E, NT5C3B, NT5C1B, NT5M, NT5C1B-RDH14, CMPK1, CTPS2, CTPS1, CAD, UMPS, ACP3, RBAK, ENTPD2, ENTPD1, ENTPD3, CANT1, ENTPD5, ENTPD8, ENTPD4, ENTPD6, ENPP3, NUDT14, ENPP1, FAM20B, FN3KRP, NOL9, FN3K, FGGY, PKM, PKLR, ITPA, UPRT, DPYD, DPYSL2, DPYSL3, DPYS, TYMP, PNP, DCK, AICDA, CDA, UPP2, UPP1, APOBEC4, DHODH, DTYMK, DUT, TYMS, UCKL1, UPB1, RRM2B, TXN2, RRM1, RRM2, TXN, TK1, TK2